Escherichia coli str. K-12 substr. MG1655 merged with RP_model_1_1 (brsynth/rptools): metacyc:NAD salvage pathway II
Organism: Escherichia coli K-12
3 reactions and 3 genes.
The model file names no subsystems; reactions are grouped by the subsystem or pathway that their identifiers have in BiGG, VMH, KEGG or MetaCyc, so a group may be only a fragment of its pathway.

1. R5DC2DBC2, EC 3.6.1.22, 3.6.1.9
   H2O + NAD(+) -> 2 H(+) + AMP + beta-nicotinamide D-ribonucleotide  (cytoplasm)
   Genes: DNLJ_ECOLI or NUDC_ECOLI
   Rhea 11800, 11801; KEGG R00103; MetaNetX MNXR101861

2. RF167F9E6, EC 3.5.1.42
   H2O + beta-nicotinamide D-ribonucleotide -> NH4(+) + nicotinate beta-D-ribonucleotide  (cytoplasm)
   Rhea 12400, 12401; KEGG R02322; MetaNetX MNXR101969

3. RF1991C64, EC 2.7.7.1, 2.7.7.18
   diphosphate + deamido-NAD(+) <-> H(+) + nicotinate beta-D-ribonucleotide + ATP  (cytoplasm)
   Genes: NADD_ECOLI
   Rhea 22860, 22861; KEGG R03005; MetaNetX MNXR101978

Genes: DNLJ_ECOLI, NUDC_ECOLI, NADD_ECOLI